A KEGG organism pathway
Organism: Leptolyngbya sp. O-77 (Prokaryotes > Bacteria > Cyanobacteriota > Leptolyngbya)
Genes are placed on KEGG's reference pathway by orthology. The organism may not use every step.

[Reactions]
Formamide => Ammonia. Formamide + H2O <=> Formate + Ammonia (R00524, EC 3.5.1.49). Catalysed by formamidase: fmdA (O77CONTIG1_00993).
alpha-Aminopropiononitrile => Alanine. alpha-Aminopropiononitrile + 2 H2O <=> Alanine + Ammonia (R03542, EC 3.5.5.1). Catalysed by nitrilase: nitA (O77CONTIG1_03060).
gamma-Amino-gamma-cyanobutanoate => Glutamate. gamma-Amino-gamma-cyanobutanoate + 2 H2O <=> Glutamate + Ammonia (R01887, EC 3.5.5.1). Catalysed by nitrilase: nitA.
L-Asparagine => L-Aspartate. L-Asparagine + H2O <=> L-Aspartate + Ammonia (R00485, EC 3.5.1.1). Catalysed by L-asparaginase: O77CONTIG1_00514; L-asparaginase / beta-aspartyl-peptidase: O77CONTIG1_00336.
3-Cyano-L-alanine => gamma-Glutamyl-beta-cyanoalanine. 3-Cyano-L-alanine + L-Glutamate <=> gamma-Glutamyl-beta-cyanoalanine + H2O (R03970, EC 2.3.2.2). Catalysed by gamma-glutamyltranspeptidase / glutathione hydrolase: ywrD (O77CONTIG1_00718), acyI (O77CONTIG1_04895).
3-Aminopropiononitrile => gamma-Glutamyl-beta-aminopropiononitrile. 3-Aminopropiononitrile + L-Glutamate <=> gamma-Glutamyl-beta-aminopropiononitrile + H2O (R03971, EC 2.3.2.2). Catalysed by gamma-glutamyltranspeptidase / glutathione hydrolase: ywrD, acyI.
Dhurrin => (S)-4-Hydroxymandelonitrile. Dhurrin + H2O <=> (S)-4-Hydroxymandelonitrile + beta-D-Glucose (R10035, EC 3.2.1.21). Catalysed by beta-glucosidase: ybbD (O77CONTIG1_04913); beta-glucosidase: bglA (O77CONTIG1_01186).
Glycine <=> L-Serine. 5,10-Methylenetetrahydrofolate + Glycine + H2O <=> Tetrahydrofolate + L-Serine (R00945, EC 2.1.2.1). Catalysed by glycine hydroxymethyltransferase: glyA (O77CONTIG1_01207).
Prunasin => Mandelonitrile. Prunasin + H2O <=> Mandelonitrile + D-Glucose (R02558, EC 3.2.1.21). Catalysed by beta-glucosidase: ybbD; beta-glucosidase: bglA.
Amygdalin => Prunasin. Prunasin + D-Glucose <=> Amygdalin + H2O (R02985, EC 3.2.1.21). Catalysed by beta-glucosidase: ybbD; beta-glucosidase: bglA.
Lotaustralin => (2R)-2-Hydroxy-2-methylbutanenitrile. Lotaustralin + H2O <=> (2R)-2-Hydroxy-2-methylbutanenitrile + beta-D-Glucose (R10039, EC 3.2.1.21). Catalysed by beta-glucosidase: ybbD; beta-glucosidase: bglA.
Linamarin => Acetone cyanohydrin. Linamarin + H2O <=> Acetone cyanohydrin + beta-D-Glucose (R10040, EC 3.2.1.21). Catalysed by beta-glucosidase: ybbD; beta-glucosidase: bglA.

Name of this pathway: Cyanoamino acid metabolism - Leptolyngbya sp. O-77
KEGG pathway let00460
Class: Metabolism > Metabolism of other amino acids
